Fatty acid synthesis in Latilactobacillus curvatus
Subsystem of Latilactobacillus_curvatus_ELA214062_testmultiplegenomes (TheMEMOLab/SalmonMicrobialGenomeAtlas_SMGA), a genome-scale metabolic model of Latilactobacillus curvatus. It holds 32 reactions and 3 genes.

reaction | equation | compartment | EC | gene rule | PMID
enoyl-[acyl-carrier-protein] reductase (NADH) (n-C10:0) | H+ + NADH + trans-Dec-2-enoyl-[acyl-carrier protein] -> Decanoyl-ACP (n-C10:0ACP) + NAD+ | cytosol | 2.3.1.- | Latilactobacillus_curvatus_ELA214062__testmultiplegenomes.RAST.CDS.1349 or Latilactobacillus_curvatus_ELA214062__testmultiplegenomes.RAST.CDS.1348 | -
10-methyl-trans-undec-2-enoyl-ACPNAD+ oxidoreductase (A-specific) | 10-methyl-trans-undec-2-enoyl-ACP + H+ + NADH -> 10-methyl-undecanoyl-ACP + NAD+ | cytosol | - | Latilactobacillus_curvatus_ELA214062__testmultiplegenomes.RAST.CDS.1348 or Latilactobacillus_curvatus_ELA214062__testmultiplegenomes.RAST.CDS.1349 | -
10-methyl-trans-dodec-2-enoyl-ACPNAD+ oxidoreductase (A-specific) | 10-methyl-trans-dodec-2-enoyl-ACP + H+ + NADH -> 10-methyl-dodecanoyl-ACP + NAD+ | cytosol | - | Latilactobacillus_curvatus_ELA214062__testmultiplegenomes.RAST.CDS.1348 or Latilactobacillus_curvatus_ELA214062__testmultiplegenomes.RAST.CDS.1349 | -
11-methyl-trans-dodec-2-enoyl-ACPNAD+ oxidoreductase (A-specific) | 11-methyl-trans-dodec-2-enoyl-ACP + H+ + NADH -> 11-methyl-dodecanoyl-ACP + NAD+ | cytosol | - | Latilactobacillus_curvatus_ELA214062__testmultiplegenomes.RAST.CDS.1348 or Latilactobacillus_curvatus_ELA214062__testmultiplegenomes.RAST.CDS.1349 | -
enoyl-[acyl-carrier-protein] reductase (NADH) (n-C12:0) | H+ + NADH + trans-Dodec-2-enoyl-[acyl-carrier protein] -> Dodecanoyl-ACP (n-C12:0ACP) + NAD+ | cytosol | 2.3.1.- | Latilactobacillus_curvatus_ELA214062__testmultiplegenomes.RAST.CDS.1348 or Latilactobacillus_curvatus_ELA214062__testmultiplegenomes.RAST.CDS.1349 | -
3-hydroxy-myristoyl-ACP synthesis | Dodecanoyl-ACP (n-C12:0ACP) + 2 H+ + Malonyl-[acyl-carrier protein] + NADPH -> (R)-3-Hydroxytetradecanoyl-[acyl-carrier protein] + acyl carrier protein + CO2 + NADP+ | cytosol | - | - | -
acyl-[acyl-carrier-protein] synthetase (n-C14:0) | acyl carrier protein + ATP + tetradecanoate (n-C14:0) -> AMP + Myristoyl-ACP (n-C14:0ACP) + Diphosphate | cytosol | 6.2.1.20 | - | -
acyl-[acyl-carrier-protein] synthetase  (n-C14:1) | acyl carrier protein + ATP + tetradecenoate (n-C14:1) -> AMP + Diphosphate + cis-tetradec-7-enoyl-[acyl-carrier protein] (n-C14:1) | cytosol | 6.2.1.20 | Latilactobacillus_curvatus_ELA214062__testmultiplegenomes.RAST.CDS.383 | -
acyl-[acyl-carrier-protein] synthetase  (n-C16:1) | acyl carrier protein + ATP + Hexadecenoate (n-C16:1) -> AMP + cis-hexadec-9-enoyl-[acyl-carrier protein] (n-C16:1) + Diphosphate | cytosol | - | Latilactobacillus_curvatus_ELA214062__testmultiplegenomes.RAST.CDS.383 | -
acyl-[acyl-carrier-protein] synthetase  (n-C12:0) | acyl carrier protein + ATP + laurate -> AMP + Dodecanoyl-ACP (n-C12:0ACP) + Diphosphate | cytosol | 6.2.1. | Latilactobacillus_curvatus_ELA214062__testmultiplegenomes.RAST.CDS.383 | -
acyl-[acyl-carrier-protein] synthetase  (n-C10:0) | acyl carrier protein + ATP + Decanoate (n-C10:0) -> AMP + Decanoyl-ACP (n-C10:0ACP) + Diphosphate | cytosol | 6.2.1.20 | Latilactobacillus_curvatus_ELA214062__testmultiplegenomes.RAST.CDS.383 | -
12-methyl-trans-tridec-2-enoyl-ACPNAD+ oxidoreductase (A-specific) | 12-methyl-trans-tridec-2-enoyl-ACP + H+ + NADH -> 12-methyl-tridecanoyl-ACP + NAD+ | cytosol | - | Latilactobacillus_curvatus_ELA214062__testmultiplegenomes.RAST.CDS.1349 or Latilactobacillus_curvatus_ELA214062__testmultiplegenomes.RAST.CDS.1348 | -
12-methyl-trans-tetra-dec-2-enoyl-ACPNAD+ oxidoreductase (A-specific) | 12-methyl-trans-tetra-dec-2-enoyl-ACP + H+ + NADH -> 12-methyl-tetra-decanoyl-ACP + NAD+ | cytosol | - | Latilactobacillus_curvatus_ELA214062__testmultiplegenomes.RAST.CDS.1349 or Latilactobacillus_curvatus_ELA214062__testmultiplegenomes.RAST.CDS.1348 | -
13-methyl-trans-tetra-dec-2-enoyl-ACPNAD+ oxidoreductase (A-specific) | 13-methyl-trans-tetra-dec-2-enoyl-ACP + H+ + NADH -> 13-methyl-tetra-decanoyl-ACP + NAD+ | cytosol | - | Latilactobacillus_curvatus_ELA214062__testmultiplegenomes.RAST.CDS.1349 or Latilactobacillus_curvatus_ELA214062__testmultiplegenomes.RAST.CDS.1348 | -
enoyl-[acyl-carrier-protein] reductase (NADH) (n-C14:0) | H+ + NADH + trans-Tetradec-2-enoyl-[acyl-carrier protein] -> Myristoyl-ACP (n-C14:0ACP) + NAD+ | cytosol | 2.3.1.- | Latilactobacillus_curvatus_ELA214062__testmultiplegenomes.RAST.CDS.1349 or Latilactobacillus_curvatus_ELA214062__testmultiplegenomes.RAST.CDS.1348 | -
14-methyl-trans-pentadec-2-enoyl-ACPNAD+ oxidoreductase (A-specific) | 14-methyl-trans-pentadec-2-enoyl-ACP + H+ + NADH -> 14-methyl-pentadecanoyl-ACP + NAD+ | cytosol | - | Latilactobacillus_curvatus_ELA214062__testmultiplegenomes.RAST.CDS.1348 or Latilactobacillus_curvatus_ELA214062__testmultiplegenomes.RAST.CDS.1349 | -
14-methyl-trans-hexa-dec-2-enoyl-ACPNAD+ oxidoreductase (A-specific) | 14-methyl-trans-hexa-dec-2-enoyl-ACP + H+ + NADH -> 14-methyl-hexa-decanoyl-ACP + NAD+ | cytosol | - | Latilactobacillus_curvatus_ELA214062__testmultiplegenomes.RAST.CDS.1348 or Latilactobacillus_curvatus_ELA214062__testmultiplegenomes.RAST.CDS.1349 | -
15-methyl-trans-hexa-dec-2-enoyl-ACPNAD+ oxidoreductase (A-specific) | 15-methyl-trans-hexa-dec-2-enoyl-ACP + H+ + NADH -> 15-methyl-hexa-decanoyl-ACP + NAD+ | cytosol | - | Latilactobacillus_curvatus_ELA214062__testmultiplegenomes.RAST.CDS.1348 or Latilactobacillus_curvatus_ELA214062__testmultiplegenomes.RAST.CDS.1349 | -
enoyl-[acyl-carrier-protein] reductase (NADH) (n-C16:0) | H+ + NADH + trans-Hexadec-2-enoyl-[acyl-carrier protein] -> NAD+ + Palmitoyl-ACP (n-C16:0ACP) | cytosol | 1.3.1.9 | Latilactobacillus_curvatus_ELA214062__testmultiplegenomes.RAST.CDS.1348 or Latilactobacillus_curvatus_ELA214062__testmultiplegenomes.RAST.CDS.1349 | -
enoyl-[acyl-carrier-protein] reductase (NADH) (n-C18:0) | H+ + NADH + trans-octadec-2-enoyl-[acyl-carrier protein] -> NAD+ + Octadecanoyl-ACP (n-C18:0ACP) | cytosol | 1.3.1.9 | Latilactobacillus_curvatus_ELA214062__testmultiplegenomes.RAST.CDS.1348 or Latilactobacillus_curvatus_ELA214062__testmultiplegenomes.RAST.CDS.1349 | -
enoyl-[acyl-carrier-protein] reductase (NADH) (n-C4:0) | But-2-enoyl-[acyl-carrier protein] + H+ + NADH -> Butyryl-ACP (n-C4:0ACP) + NAD+ | cytosol | 2.3.1.- | Latilactobacillus_curvatus_ELA214062__testmultiplegenomes.RAST.CDS.1348 or Latilactobacillus_curvatus_ELA214062__testmultiplegenomes.RAST.CDS.1349 | -
4-methyl-trans-pent-2-enoyl-ACPNAD+ oxidoreductase (A-specific) | 4-methyl-trans-pent-2-enoyl-ACP + H+ + NADH -> 4-methyl-pentanoyl-ACP + NAD+ | cytosol | - | Latilactobacillus_curvatus_ELA214062__testmultiplegenomes.RAST.CDS.1348 or Latilactobacillus_curvatus_ELA214062__testmultiplegenomes.RAST.CDS.1349 | -
4-methyl-trans-hex-2-enoyl-ACPNAD+ oxidoreductase (A-specific) | 4-methyl-trans-hex-2-enoyl-ACP + H+ + NADH -> 4-methyl-hexanoyl-ACP + NAD+ | cytosol | - | Latilactobacillus_curvatus_ELA214062__testmultiplegenomes.RAST.CDS.1349 or Latilactobacillus_curvatus_ELA214062__testmultiplegenomes.RAST.CDS.1348 | -
5-methyl-trans-hex-2-enoyl-ACPNAD+ oxidoreductase (A-specific) | 5-methyl-trans-hex-2-enoyl-ACP + H+ + NADH -> 5-methyl-hexanoyl-ACP + NAD+ | cytosol | - | Latilactobacillus_curvatus_ELA214062__testmultiplegenomes.RAST.CDS.1348 or Latilactobacillus_curvatus_ELA214062__testmultiplegenomes.RAST.CDS.1349 | -
enoyl-[acyl-carrier-protein] reductase (NADH) (n-C6:0) | H+ + NADH + trans-Hex-2-enoyl-[acyl-carrier protein] -> Hexanoyl-ACP (n-C6:0ACP) + NAD+ | cytosol | 2.3.1.- | Latilactobacillus_curvatus_ELA214062__testmultiplegenomes.RAST.CDS.1349 or Latilactobacillus_curvatus_ELA214062__testmultiplegenomes.RAST.CDS.1348 | -
6-methyl-trans-hept-2-enoyl-ACPNAD+ oxidoreductase (A-specific) | 6-methyl-trans-hept-2-enoyl-ACP + H+ + NADH -> 6-methyl-heptanoyl-ACP + NAD+ | cytosol | - | Latilactobacillus_curvatus_ELA214062__testmultiplegenomes.RAST.CDS.1349 or Latilactobacillus_curvatus_ELA214062__testmultiplegenomes.RAST.CDS.1348 | -
6-methyl-trans-oct-2-enoyl-ACPNAD+ oxidoreductase (A-specific) | 6-methyl-trans-oct-2-enoyl-ACP + H+ + NADH -> 6-methyl-octanoyl-ACP + NAD+ | cytosol | - | Latilactobacillus_curvatus_ELA214062__testmultiplegenomes.RAST.CDS.1349 or Latilactobacillus_curvatus_ELA214062__testmultiplegenomes.RAST.CDS.1348 | -
7-methyl-trans-oct-2-enoyl-ACPNAD+ oxidoreductase (A-specific) | 7-methyl-trans-oct-2-enoyl-ACP + H+ + NADH -> 7-methyl-octanoyl-ACP + NAD+ | cytosol | - | Latilactobacillus_curvatus_ELA214062__testmultiplegenomes.RAST.CDS.1349 or Latilactobacillus_curvatus_ELA214062__testmultiplegenomes.RAST.CDS.1348 | -
enoyl-[acyl-carrier-protein] reductase (NADH) (n-C8:0) | H+ + NADH + trans-Oct-2-enoyl-[acyl-carrier protein] -> NAD+ + Octanoyl-ACP (n-C8:0ACP) | cytosol | 2.3.1.- | Latilactobacillus_curvatus_ELA214062__testmultiplegenomes.RAST.CDS.1348 or Latilactobacillus_curvatus_ELA214062__testmultiplegenomes.RAST.CDS.1349 | -
8-methyl-trans-dec-2-enoyl-ACPNAD+ oxidoreductase (A-specific) | 8-methyl-trans-dec-2-enoyl-ACP + H+ + NADH -> 8-methyl-decanoyl-ACP + NAD+ | cytosol | - | Latilactobacillus_curvatus_ELA214062__testmultiplegenomes.RAST.CDS.1349 or Latilactobacillus_curvatus_ELA214062__testmultiplegenomes.RAST.CDS.1348 | -
8-methyl-trans-non-2-enoyl-ACPNAD+ oxidoreductase (A-specific) | 8-methyl-trans-non-2-enoyl-ACP + H+ + NADH -> 8-methyl-nonanoyl-ACP + NAD+ | cytosol | - | Latilactobacillus_curvatus_ELA214062__testmultiplegenomes.RAST.CDS.1349 or Latilactobacillus_curvatus_ELA214062__testmultiplegenomes.RAST.CDS.1348 | -
9-methyl-trans-dec-2-enoyl-ACPNAD+ oxidoreductase (A-specific) | 9-methyl-trans-dec-2-enoyl-ACP + H+ + NADH -> 9-methyl-decanoyl-ACP + NAD+ | cytosol | - | Latilactobacillus_curvatus_ELA214062__testmultiplegenomes.RAST.CDS.1349 or Latilactobacillus_curvatus_ELA214062__testmultiplegenomes.RAST.CDS.1348 | -